One subsystem of AGORA2 Escherichia coli 88 1042, a genome-scale metabolic model of Escherichia coli 88 1042, version 2.01: 9 reactions and 15 genes.

1. 3, 4-Dihydroxyphenylethyleneglycol:NAD+ Oxidoreductase, EC 1.1.1.1
   3,4-Dihydroxymandelaldehyde + proton + Nicotinamide adenine dinucleotide - reduced <=> 3,4-Dihydroxyphenylethyleneglycol + Nicotinamide adenine dinucleotide  (cytosol)
   Genes: EC881042_RS00370 or EC881042_RS03710 or EC881042_RS22280 or EC881042_RS14730 or EC881042_RS16210
   Rhea 31150; KEGG R04880; MetaNetX MNXR94833

2. Gentisate:oxygen 1,2-oxidoreductase (decyclizing)
   2,5-dihydroxybenzoate + O2 <=> proton + Maleylpyruvate  (cytosol)
   Genes: WP_000131688.1 or EC881042_RS10910

3. 3-Maleylpyruvate cis-trans-isomerase
   Maleylpyruvate <=> 3-Fumarylpyruvate  (cytosol)
   Genes: WP_000861334.1

4. Arogenate dehydrogenase (NAD+), EC 1.3.1.43
   L-Arogenate + Nicotinamide adenine dinucleotide <=> Carbon dioxide + Nicotinamide adenine dinucleotide - reduced + L-tyrosine  (cytosol)
   Genes: 1005398.3.3393_10_23.peg
   MetaNetX MNXR7251

5. 2-iminoacetate synthase
   S-Adenosyl-L-methionine + Nicotinamide adenine dinucleotide phosphate - reduced + L-tyrosine <=> 5-Deoxyadenosine + proton + Iminoglycine + L-methionine + Nicotinamide adenine dinucleotide phosphate + p-Cresol  (cytosol)
   Genes: 1005398.3.4907.peg

6. Tyrosine Transaminase, EC 2.6.1.1, 2.6.1.5, 2.6.1.57, 2.6.1.9
   2-Oxoglutarate + L-tyrosine <=> 3-(4-hydroxyphenyl)pyruvate + L-glutamate  (cytosol)
   Genes: 1005398.3.1182_16_21.peg or 1005398.3.1182_16_21.peg or 1005398.3.2729_20.peg or 1005398.3.4978_16.peg
   KEGG R00734; MetaNetX MNXR105000

7. 4-Hydroxyphenylpyruvate:oxygen oxidoreductase (decarboxylating)
   2 3-(4-hydroxyphenyl)pyruvate + O2 => 2 4-hydroxyphenylacetate + 2 Carbon dioxide  (cytosol)
   Genes: WP_000815358.1

8. prephenate dehydrogenase, EC 1.3.1.12
   Nicotinamide adenine dinucleotide + Prephenate => 3-(4-hydroxyphenyl)pyruvate + Carbon dioxide + Nicotinamide adenine dinucleotide - reduced  (cytosol)
   Genes: 1005398.3.3393_10_23.peg
   MetaNetX MNXR4402

9. PrephenateNADP+ oxidoreductase(decarboxylating), EC 1.3.1.13
   Nicotinamide adenine dinucleotide phosphate + Prephenate => 3-(4-hydroxyphenyl)pyruvate + Carbon dioxide + Nicotinamide adenine dinucleotide phosphate - reduced  (cytosol)
   Genes: EC881042_RS08530
   MetaNetX MNXR4403

Genes: 1005398.3.4907.peg, EC881042_RS00370, EC881042_RS03710, EC881042_RS22280, EC881042_RS14730, EC881042_RS16210, WP_000815358.1, WP_000131688.1, EC881042_RS10910, 1005398.3.3393_10_23.peg, WP_000861334.1, EC881042_RS08530, 1005398.3.1182_16_21.peg, 1005398.3.2729_20.peg, 1005398.3.4978_16.peg

Subsystem: Tyrosine metabolism